Glycolysis/gluconeogenesis in Escherichia coli KTE218
Subsystem of AGORA2 Escherichia coli KTE218, a genome-scale metabolic model of Escherichia coli KTE218, version 2.01. It holds 38 reactions and 72 genes.

reaction | equation | compartment | EC | gene rule | PMID
6-phospho-beta-glucosidase | Water + Salicin 6-phosphate -> 2-(Hydroxymethyl)phenol + D-Glucose 6-phosphate | cytosol | 3.2.1.86 | A17A_RS11895 or WP_000643258.1 or A17A_RS05375 or A17A_RS00735 or WP_000078752.1 or WP_000012597.1 or WP_001350137.1 | -
alpha-D-Glucose 6-phosphate ketol-isomerase | D-Glucose 6-phosphate <-> beta-D-glucose 6-phosphate | cytosol | 5.3.1.9 | A17A_RS21465 or WP_000789981.1 | -
beta-D-Glucose 6-phosphate ketol-isomerase | beta-D-glucose 6-phosphate <-> D-Fructose 6-phosphate | cytosol | 5.3.1.9 | WP_000789981.1 or A17A_RS21465 | -
Phosphofructokinase | ATP + D-Fructose 6-phosphate -> ADP + D-Fructose 1,6-bisphosphate + proton | cytosol | 2.7.1.11 | 1181764.3.227_22.peg or 1181764.3.2581_23.peg | -
Fructose-Bisphosphate Aldolase | D-Fructose 1,6-bisphosphate <-> Dihydroxyacetone phosphate + Glyceraldehyde 3-phosphate | cytosol | 4.1.2.13 | 1181764.3.3044_4.peg or 1181764.3.3823_5.peg or 1181764.3.4532_5.peg | -
Triose-Phosphate Isomerase | Dihydroxyacetone phosphate <-> Glyceraldehyde 3-phosphate | cytosol | 5.3.1.1 | 1181764.3.230_45.peg | -
Glyceraldehyde-3-Phosphate Dehydrogenase | Glyceraldehyde 3-phosphate + Nicotinamide adenine dinucleotide + hydrogenphosphate <-> 3-Phospho-D-glyceroyl phosphate + proton + Nicotinamide adenine dinucleotide - reduced | cytosol | 1.2.1.12, 1.2.1.59 | 1181764.3.2307_11.peg | -
Acylphosphatase | 3-Phospho-D-glyceroyl phosphate + Water -> 3-Phospho-D-glycerate + proton + hydrogenphosphate | cytosol | 3.6.1.7 | A17A_RS14535 | -
Phosphoglycerate Kinase | 3-Phospho-D-glycerate + ATP <-> 3-Phospho-D-glyceroyl phosphate + ADP | cytosol | 2.7.2.3 | 1181764.3.3824_30.peg | -
Diphosphoglyceromutase | 3-Phospho-D-glyceroyl phosphate <-> 2,3-bisphosphonato-D-glycerate(5-) + proton | cytosol | 5.4.2.4 | A17A_RS09160 or A17A_RS09235 | -
Phosphoglycerate Mutase | D-Glycerate 2-phosphate <-> 3-Phospho-D-glycerate | cytosol | 5.4.2.1, 5.4.2.11, 5.4.2.12 | 1181764.3.1637_33.peg or 1181764.3.863_33.peg | -
Fructose-Bisphosphatase | D-Fructose 1,6-bisphosphate + Water -> D-Fructose 6-phosphate + hydrogenphosphate | cytosol | 3.1.3.11 | 1181764.3.236_10.peg or 1181764.3.3833_10.peg or 1181764.3.680_8.peg | -
Glucose-6-Phosphate Isomerase | D-Glucose 6-phosphate <-> D-Fructose 6-phosphate | cytosol | 5.3.1.9 | 1181764.3.342_27.peg | -
phosphoglucomutase | beta D-Glucose 1-phosphate <-> beta-D-glucose 6-phosphate | cytosol | 5.4.2.2 | (A17A_RS12620 or WP_000775772.1) or (A17A_RS12620 or WP_000775772.1) | -
Phosphoglucomutase | D-Glucose 1-phosphate <-> D-Glucose 6-phosphate | cytosol | 5.4.2.2, 5.4.2.5, 5.4.2.8 | A17A_RS15780 or (A17A_RS12620 or WP_000775772.1) | -
Salicin 6 phosphate glucohydrolase | Water + Salicin 6-phosphate -> 2-(Hydroxymethyl)phenol + beta-D-glucose 6-phosphate | cytosol | 3.2.1.86 | (WP_000643258.1 or A17A_RS05375 or A17A_RS11895 or WP_000078752.1 or WP_001350137.1 or WP_000012597.1 or A17A_RS00735) or (A17A_RS05375 or WP_000643258.1 or A17A_RS11895 or WP_001350137.1 or WP_000012597.1 or WP_000078752.1 or A17A_RS00735) | -
Arbutin 6-phosphate glucohydrolase | Arbutin 6-phosphate + Water -> D-Glucose 6-phosphate + Hydroquinone | cytosol | 3.2.1.86 | A17A_RS11895 or A17A_RS05375 or WP_000643258.1 or A17A_RS00735 or WP_000012597.1 or WP_001350137.1 or WP_000078752.1 | -
Arbutin 6-phosphate glucohydrolase | Arbutin 6-phosphate + Water -> beta-D-glucose 6-phosphate + Hydroquinone | cytosol | 3.2.1.86 | (WP_000643258.1 or A17A_RS05375 or A17A_RS11895 or WP_000078752.1 or WP_000012597.1 or WP_001350137.1 or A17A_RS00735) or (A17A_RS11895 or A17A_RS05375 or WP_000643258.1 or A17A_RS00735 or WP_001350137.1 or WP_000012597.1 or WP_000078752.1) | -
alpha-D-Hexose 1-phosphate 1,6-phosphomutase | alpha-D-Hexose 1-phosphate <-> alpha-D-Hexose 6-phosphate | cytosol | - | WP_000775772.1 or A17A_RS12620 | -
alcohol dehydrogenase (ethanol) | Ethanol + Nicotinamide adenine dinucleotide <-> Acetaldehyde + proton + Nicotinamide adenine dinucleotide - reduced | cytosol | 1.1.1.1, 1.1.1.71 | (A17A_RS15840 or WP_001528388.1 or A17A_RS01475 or A17A_RS19735 or A17A_RS17235 or WP_000737369.1 or WP_001620277.1 or A17A_RS12095 or A17A_RS22225 or A17A_RS12985) or (WP_001528388.1 or A17A_RS17235 or A17A_RS01475 or A17A_RS19735 or A17A_RS15840 or A17A_RS22225 or A17A_RS12985 or A17A_RS12095 or WP_000737369.1 or WP_001620277.1) | -
Aldehyde Dehydrogenase (Acetaldehyde, NAD) | Acetaldehyde + Water + Nicotinamide adenine dinucleotide -> Acetate + 2 proton + Nicotinamide adenine dinucleotide - reduced | cytosol | 1.2.1.3, 1.2.1.5 | WP_001075697.1 or WP_000153502.1 or WP_000183973.1 or WP_000115964.1 | -
Acetyl Coenzyme A Synthetase | Acetate + ATP + Coenzyme A -> Acetyl-CoA + AMP + Diphosphate | cytosol | 6.2.1.1 | WP_000078223.1 or A17A_RS21170 | -
pyruvate dehydrogenase (dihydrolipoamide) reversible | S-Acetyldihydrolipoamide + Coenzyme A <-> Acetyl-CoA + dihydrolipoamide | cytosol | 2.3.1.12 | A17A_RS18485 | -
pyruvate dehydrogenase (dihydrolipoamide dehydrogenase) | dihydrolipoamide + Nicotinamide adenine dinucleotide -> proton + lipoamide + Nicotinamide adenine dinucleotide - reduced | cytosol | 1.8.1.4 | A17A_RS18480 or A17A_RS21285 or A17A_RS18480 or A17A_RS17350 | -
6-phospho-beta-glucosidase | 6-Phospho-beta-D-glucosyl-(1,4)-D-glucose + Water -> D-Glucose 6-phosphate + D-glucose | cytosol | 3.2.1.86 | (A17A_RS00735 or WP_000012597.1 or WP_001350137.1 or WP_000078752.1 or A17A_RS11895 or A17A_RS05375 or WP_000643258.1) or (WP_000078752.1 or WP_001350137.1 or WP_000012597.1 or A17A_RS00735 or WP_000643258.1 or A17A_RS05375 or A17A_RS11895) | -
aldose 1-epimerase (glucose), reversible | beta D-glucose <-> D-glucose | cytosol | 5.1.3.3 | (A17A_RS15540 or A17A_RS22210) or A17A_RS15525 | -
Hexokinase (D-Glucose:ATP) | ATP + D-glucose -> ADP + D-Glucose 6-phosphate + proton | cytosol | 2.7.1.1, 2.7.1.2 | WP_000170355.1 or A17A_RS07595 | -
Enolase | D-Glycerate 2-phosphate <-> Water + Phosphoenolpyruvate | cytosol | 4.2.1.11 | 1181764.3.3669_3.peg | -
Pyruvate Kinase | ADP + proton + Phosphoenolpyruvate -> ATP + Pyruvate | cytosol | 2.7.1.40 | 1181764.3.2532_36.peg or 1181764.3.2718_36.peg | -
L-Lactate Dehydrogenase | L-lactate + Nicotinamide adenine dinucleotide <-> proton + Nicotinamide adenine dinucleotide - reduced + Pyruvate | cytosol | 1.1.1.27 | (A17A_RS20540 or A17A_RS01395) or (A17A_RS20540 or A17A_RS01395) | -
phosphoenolpyruvate synthase | ATP + Water + Pyruvate -> AMP + 2 proton + Phosphoenolpyruvate + hydrogenphosphate | cytosol | 2.7.9.2 | WP_000069372.1 or A17A_RS11210 | -
fructose-1-phosphate kinase | ATP + D-Fructose 1-phosphate -> ADP + D-Fructose 1,6-bisphosphate + proton | cytosol | 2.7.1.56 | (unknown gene and (WP_000091263.1 or A17A_RS08595)) or (WP_000053414.1 or A17A_RS15535) | -
Glucose-1-phosphatase, irreversible | D-Glucose 1-phosphate + Water -> D-glucose + hydrogenphosphate | cytosol | - | A17A_RS22930 or A17A_RS14410 | -
glucose-1-phosphate adenylyltransferase | ATP + D-Glucose 1-phosphate + proton -> ADP alpha-D-glucoside(2-) + Diphosphate | cytosol | 2.7.7.27 | unknown gene and (A17A_RS02285 or WP_000253975.1) | -
ATPD-glucose 6-phosphotransferase | ATP + beta D-glucose -> ADP + beta-D-glucose 6-phosphate + proton | cytosol | 2.7.1.1 | A17A_RS07595 or WP_000170355.1 | -
3-Phospho-D-erythronate hydro-lyase | 3-Phospho-D-erythronate <-> Water + Phosphoenol-4-deoxy-3-tetrulosonate | cytosol | - | A17A_RS08135 or WP_001255606.1 | -
Phosphofructokinase | ATP + D-Tagatose 6-phosphate -> ADP + proton + D-Tagatose 1,6-biphosphate | cytosol | 2.7.1.11 | (unknown gene and (A17A_RS08595 or WP_000091263.1)) or A17A_RS22045 or (A17A_RS15535 or WP_000053414.1) | -
D-Glyceraldehyde:NAD+ Oxidoreductase Ec:1.2.1.3 | D-Glyceraldehyde + Water + Nicotinamide adenine dinucleotide <-> D-glycerate + 2 proton + Nicotinamide adenine dinucleotide - reduced | cytosol | 1.2.1.3 | WP_000153502.1 or WP_001075697.1 or WP_000115964.1 or WP_000183973.1 | -